HT29_Zielinski_2017_core (PhysiCelldFBA/dfba_sbml_models): Steroid biosynthesis
Organism: Homo sapiens
6 reactions and 7 genes.
The model file names no subsystems; reactions are grouped by the subsystem or pathway that their identifiers have in BiGG, VMH, KEGG or MetaCyc, so a group may be only a fragment of its pathway.

- 2 H+ + Hydroxymethylglutaryl-CoA + 2 NADPH -> CoA + (R)-Mevalonate + 2 NADP+ in the peroxisome. Hydroxymethylglutaryl CoA reductase (ir) (EC 1.1.1.34), encoded by HMGCR.
- ATP + (R)-Mevalonate -> (R)-5-Phosphomevalonate + ADP + H+ in the peroxisome. mevalonate kinase (atp) (EC 2.7.1.36), encoded by MVK.
- (R)-5-Phosphomevalonate + ATP -> (R)-5-Diphosphomevalonate + ADP in the peroxisome. phosphomevalonate kinase (EC 2.7.4.2), encoded by PMVK.
- (R)-5-Diphosphomevalonate + ATP -> ADP + CO2 + Isopentenyl diphosphate + Phosphate in the peroxisome. diphosphomevalonate decarboxylase (EC 4.1.1.33), encoded by MVD.
- Isopentenyl diphosphate <-> Dimethylallyl diphosphate in the peroxisome. isopentenyl-diphosphate D-isomerase (EC 5.3.3.2), encoded by IDI1 or IDI2.
- (S)-Squalene-2,3-epoxide -> Lanosterol in the endoplasmic reticulum. lanosterol synthase (EC 5.4.99.7), encoded by LSS.

Genes: MVD, HMGCR, IDI1, IDI2, LSS, MVK, PMVK